Cell Envelope Biosynthesis in an organism or community that the file does not name
Subsystem of SRR9222488.asm1 (Gibbons-Lab/2021_microbiome_course_data), a genome-scale metabolic model of an organism or community that the file does not name. It holds 35 reactions and 30 genes.
The model file names no subsystems; reactions are grouped by the subsystem or pathway that their identifiers have in BiGG, VMH, KEGG or MetaCyc, so a group may be only a fragment of its pathway.

reaction | equation | compartment | EC | gene rule | PMID
3-hydroxyacyl-[acyl-carrier-protein] dehydratase (n-C8:0) | (R)-3-Hydroxyoctanoyl-[acyl-carrier protein] => H2O + Trans-Oct-2-enoyl-[acyl-carrier protein] | cytosol | 2.3.1.-, 2.3.1.85, 2.3.1.86, 4.2.1.58, 4.2.1.59, 4.2.1.61 | k79_76_40 | -
Enoyl-[acyl-carrier-protein] reductase (NADH) (n-C8:0) | H+ + Nicotinamide adenine dinucleotide - reduced + Trans-Oct-2-enoyl-[acyl-carrier protein] => Nicotinamide adenine dinucleotide + Octanoyl-ACP (n-C8:0ACP) | cytosol | 2.3.1.- | k79_106_3 or k79_76_36 | -
Fatty-acyl-ACP hydrolase | H2O + Octanoyl-ACP (n-C8:0ACP) => Acyl carrier protein + H+ + Octanoate (n-C8:0) | cytosol | 3.1.2.21 | - | -
Acyl-[acyl-carrier-protein] synthetase  (n-C14:1) | Acyl carrier protein + ATP + Tetradecenoate (n-C14:1) => AMP + Diphosphate + Cis-tetradec-7-enoyl-[acyl-carrier protein] (n-C14:1) | cytosol | 6.2.1.20 | k79_110_119 | -
Acyl-[acyl-carrier-protein] synthetase  (n-C16:1) | Acyl carrier protein + ATP + Hexadecenoate (n-C16:1) => AMP + Cis-hexadec-9-enoyl-[acyl-carrier protein] (n-C16:1) + Diphosphate | cytosol | - | k79_110_119 | -
Acyl-[acyl-carrier-protein] synthetase  (n-C12:0) | Acyl carrier protein + ATP + Dodecanoate (n-C12:0) => AMP + Dodecanoyl-ACP (n-C12:0ACP) + Diphosphate | cytosol | 6.2.1. | k79_110_119 | -
Acyl-[acyl-carrier-protein] synthetase  (n-C8:0) | Acyl carrier protein + ATP + Octanoate (n-C8:0) => AMP + Octanoyl-ACP (n-C8:0ACP) + Diphosphate | cytosol | 6.2.1. | k79_110_119 | -
Enoyl-[acyl-carrier-protein] reductase (NADPH) (n-C8:0) | H+ + Nicotinamide adenine dinucleotide phosphate - reduced + Trans-Oct-2-enoyl-[acyl-carrier protein] => Nicotinamide adenine dinucleotide phosphate + Octanoyl-ACP (n-C8:0ACP) | cytosol | 2.3.1.86 | k79_106_3 | -
D-alanine-D-alanine ligase (reversible) | 2 D-Alanine + ATP <=> ADP + D-Alanyl-D-alanine + H+ + Phosphate | cytosol | 6.3.2.4 | k79_110_82 or k79_94_10 | -
UDP-N-acetylmuramoyl-L-alanyl-D-glutamyl-meso-2,6-diaminopimeloyl-D-alanyl-D-alanine synthetase | D-Alanyl-D-alanine + ATP + UDP-N-acetylmuramoyl-L-alanyl-D-gamma-glutamyl-meso-2,6-diaminopimelate => ADP + H+ + Phosphate + UDP-N-acetylmuramoyl-L-alanyl-D-glutamyl-meso-2,6-diaminopimeloyl-D-alanyl-D-alanine | cytosol | 6.3.2.10 | k79_110_80 or k79_50_44 or k79_71_22 | -
Phospho-N-acetylmuramoyl-pentapeptide-transferase (meso-2,6-diaminopimelate) | Undecaprenyl phosphate + UDP-N-acetylmuramoyl-L-alanyl-D-glutamyl-meso-2,6-diaminopimeloyl-D-alanyl-D-alanine => Undecaprenyl-diphospho-N-acetylmuramoyl-L-alanyl-D-glutamyl-meso-2,6-diaminopimeloyl-D-alanyl-D-alanine + UMP | cytosol | 2.7.8.13 | k79_1_64 | -
UDP-N-acetylglucosamine-N-acetylmuramyl-(pentapeptide)pyrophosphoryl-undecaprenol N-acetylglucosamine transferase | UDP-N-acetyl-D-glucosamine + Undecaprenyl-diphospho-N-acetylmuramoyl-L-alanyl-D-glutamyl-meso-2,6-diaminopimeloyl-D-alanyl-D-alanine => H+ + Undecaprenyl-diphospho-N-acetylmuramoyl-(N-acetylglucosamine)-L-ala-D-glu-meso-2,6-diaminopimeloyl-D-ala-D-ala + UDP | cytosol | 2.4.1.227 | k79_104_41 or k79_1_67 | -
Fatty-acid-CoA thioesterase (dodecanoate) | Dodecanoyl-CoA (n-C12:0CoA) + H2O => Coenzyme A + Dodecanoate (n-C12:0) + H+ | cytosol | 3.1.2.2 | - | -
Fatty-acid-CoA thioesterase (tetradecanoate) | H2O + Tetradecanoyl-CoA (n-C14:0CoA) => Coenzyme A + H+ + Tetradecanoate (n-C14:0) | cytosol | 3.1.2.2 | - | -
Fatty-acid-CoA thioesterase (hexadecanoate) | H2O + Palmitoyl-CoA (n-C16:0CoA) => Coenzyme A + H+ + Hexadecanoate (n-C16:0) | cytosol | 3.1.2.2, 3.1.2.22 | - | -
Fatty-acid-CoA thioesterase (octadecenoate) | H2O + Octadecenoyl-CoA (n-C18:1CoA) => Coenzyme A + H+ + Octadecenoate (n-C18:1) | cytosol | - | - | -
Fatty-acid-CoA ligase (tetradecenoate transport via vectoral Co-A coupling) | ATP [cytosol] + Coenzyme A [cytosol] + H+ [periplasm] + Tetradecenoate (n-C14:1) [periplasm] => AMP [cytosol] + H+ [cytosol] + Diphosphate [cytosol] + Tetradecenoyl-CoA (n-C14:1CoA) [cytosol] | several | - | - | -
Fatty-acid-CoA thioesterase (tetradecenoate) | H2O + Tetradecenoyl-CoA (n-C14:1CoA) => Coenzyme A + H+ + Tetradecenoate (n-C14:1) | cytosol | - | - | -
Fatty-acid-CoA ligase (hexadecenoate transport via vectoral Co-A coupling) | ATP [cytosol] + Coenzyme A [cytosol] + H+ [periplasm] + Hexadecenoate (n-C16:1) [periplasm] => AMP [cytosol] + H+ [cytosol] + Hexadecenoyl-CoA (n-C16:1CoA) [cytosol] + Diphosphate [cytosol] | several | - | - | -
Fatty-acid-CoA thioesterase (hexadecenoate) | H2O + Hexadecenoyl-CoA (n-C16:1CoA) => Coenzyme A + H+ + Hexadecenoate (n-C16:1) | cytosol | - | - | -
Glucosamine-1-phosphate N-acetyltransferase | Acetyl-CoA + D-Glucosamine 1-phosphate => N-Acetyl-D-glucosamine 1-phosphate + Coenzyme A + H+ | cytosol | 2.3.1.157, 2.3.1.4 | k79_74_18 | -
UDP-N-acetylglucosamine diphosphorylase | N-Acetyl-D-glucosamine 1-phosphate + H+ + UTP => Diphosphate + UDP-N-acetyl-D-glucosamine | cytosol | 2.7.7.23 | k79_74_18 | -
UDP-N-acetylglucosamine 1-carboxyvinyltransferase | Phosphoenolpyruvate + UDP-N-acetyl-D-glucosamine => Phosphate + UDP-N-acetyl-3-O-(1-carboxyvinyl)-D-glucosamine | cytosol | 2.5.1.7 | k79_22_49 | -
UDP-N-acetylenolpyruvoylglucosamine reductase | H+ + Nicotinamide adenine dinucleotide phosphate - reduced + UDP-N-acetyl-3-O-(1-carboxyvinyl)-D-glucosamine => Nicotinamide adenine dinucleotide phosphate + UDP-N-acetylmuramate | cytosol | 1.3.1.98 | k79_1_68 | -
UDP-N-acetylmuramoyl-L-alanine synthetase | L-Alanine + ATP + UDP-N-acetylmuramate => ADP + H+ + Phosphate + UDP-N-acetylmuramoyl-L-alanine | cytosol | 6.3.2.8 | k79_16_58 | -
UDP-N-acetylmuramoyl-L-alanyl-D-glutamate synthetase | ATP + D-Glutamate + UDP-N-acetylmuramoyl-L-alanine => ADP + H+ + Phosphate + UDP-N-acetylmuramoyl-L-alanyl-D-glutamate | cytosol | 6.3.2.9 | k79_1_65 | -
UDP-N-acetylmuramoyl-L-alanyl-D-glutamyl-meso-2,6-diaminopimelate synthetase | Meso-2,6-Diaminoheptanedioate + ATP + UDP-N-acetylmuramoyl-L-alanyl-D-glutamate => ADP + H+ + Phosphate + UDP-N-acetylmuramoyl-L-alanyl-D-gamma-glutamyl-meso-2,6-diaminopimelate | cytosol | 6.3.2.13 | k79_102_1 | -
UTP-glucose-1-phosphate uridylyltransferase (irreversible) | D-Glucose 1-phosphate + H+ + UTP => Diphosphate + UDPglucose | cytosol | 2.7.7.64, 2.7.7.9 | k79_117_8 or k79_55_23 or k79_8_14 or (k79_55_23 and k79_8_14) | -
Glutamine-fructose-6-phosphate transaminase | D-Fructose 6-phosphate + L-Glutamine => D-Glucosamine 6-phosphate + L-Glutamate | cytosol | 2.6.1.16 | k79_110_67 or k79_74_7 | -
Phosphoglucosamine mutase | D-Glucosamine 1-phosphate <=> D-Glucosamine 6-phosphate | cytosol | 5.4.2.10 | k79_110_66 or k79_2_9 | -
Glutamate racemase | D-Glutamate <=> L-Glutamate | cytosol | 5.1.1.3 | k79_94_30 | -
Undecaprenyl-diphosphatase | H2O + Undecaprenyl diphosphate => H+ + Phosphate + Undecaprenyl phosphate | cytosol | - | k79_109_7 or k79_66_1 | -
Undecaprenyl-diphosphatase (periplasm) | H2O + Undecaprenyl diphosphate => H+ + Phosphate + Undecaprenyl phosphate | extracellular space | - | k79_109_7 | -
GDP-mannose phyrophosphatase | GDP-D-mannose + H2O => GMP + 2 H+ + D-Mannose 1-phosphate | cytosol | 3.6.1.-, 3.6.1.21 | - | -
Mannose-1-phosphate guanylyltransferase (GDP) | GDP + H+ + D-Mannose 1-phosphate => GDP-D-mannose + Phosphate | cytosol | 2.7.7.22 | k79_117_2 or k79_70_19 | -

Genes: k79_76_40, k79_110_119, k79_110_82, k79_94_10, k79_106_3, k79_76_36, k79_74_18, k79_117_8, k79_55_23, k79_8_14, k79_110_67, k79_74_7, k79_94_30, k79_117_2, k79_70_19, k79_1_64, k79_110_66, k79_2_9, k79_102_1, k79_22_49, k79_104_41, k79_1_67, k79_1_65, k79_16_58, k79_1_68, k79_109_7, k79_66_1, k79_110_80, k79_50_44, k79_71_22